KBase model GCF_000517425.1: Lysine biosynthesis
Organism: Sodalis praecaptivus
9 reactions and 6 genes.
The model file names no subsystems; reactions are grouped by the subsystem or pathway that their identifiers have in BiGG, VMH, KEGG or MetaCyc, so a group may be only a fragment of its pathway.

- L-2-Amino-6-oxopimelate => H2O + H+ + tetrahydrodipicolinate in the cytosol. rxn03012 (EC 3.5.99.-), no gene assigned.
- H2O + Succinyl-CoA + tetrahydrodipicolinate <=> CoA + N-Succinyl-L-2-amino-6-oxopimelate in the cytosol. Succinyl-CoA:2,3,4,5-tetrahydropyridine-2,6-dicarboxylate N-succinyltransferase (EC 2.3.1.117), encoded by SANT_RS04480.
- 2-Oxoglutarate + N-Succinyl-L-2,6-diaminopimelate <=> L-Glutamate + N-Succinyl-L-2-amino-6-oxopimelate in the cytosol. N-Succinyl-L-2,6-diaminoheptanedioate:2-oxoglutarate amino-transferase (EC 2.6.1.17), encoded by SANT_RS02020.
- H2O + N-Succinyl-L-2,6-diaminopimelate <=> Succinate + LL-2,6-Diaminopimelate in the cytosol. N-Succinyl-LL-2,6-diaminoheptanedioate amidohydrolase (EC 3.5.1.18), encoded by SANT_RS06115.
- LL-2,6-Diaminopimelate <=> meso-2,6-Diaminopimelate in the cytosol. LL-2,6-Diaminoheptanedioate 2-epimerase (EC 5.1.1.7), encoded by SANT_RS01670.
- ATP + meso-2,6-Diaminopimelate + UDP-N-acetylmuramoyl-L-alanyl-D-glutamate => ADP + Phosphate + H+ + UDP-N-acetylmuramoyl-L-alanyl-D-gamma-glutamyl-meso-2-6-diaminopimelate in the cytosol. UDP-N-acetylmuramoyl-L-alanyl-D-glutamate:(L)-meso-2,6-diaminoheptanedioate gamma-ligase (ADP-forming) (EC 6.3.2.13), encoded by SANT_RS17140.
- ATP + Ala-Ala + UDP-N-acetylmuramoyl-L-alanyl-D-gamma-glutamyl-meso-2-6-diaminopimelate => ADP + Phosphate + H+ + UDP-N-acetylmuramoyl-L-alanyl-D-glutamyl-6-carboxy-L-lysyl-D-alanyl- D-alanine in the cytosol. UDP-N-acetylmuramoyl-L-alanyl-D-glutamyl-meso-2,6-diaminoheptanedioate:D-alanyl-D-alanine ligase(ADP-forming) (EC 6.3.2.10, 6.3.2.15), no gene assigned.
- H+ + meso-2,6-Diaminopimelate => CO2 + L-Lysine in the cytosol. meso-2,6-diaminoheptanedioate carboxy-lyase (L-lysine-forming) (EC 4.1.1.20), encoded by SANT_RS04225.
- NADPH + H+ + Dihydrodipicolinate => NADP + tetrahydrodipicolinate in the cytosol. 2,3,4,5-Tetrahydrodipicolinate:NADP+ oxidoreductase (EC 1.3.1.26), no gene assigned.